Genome-scale metabolic model for hepatocytes, iHepatocytes2322 (SysBioChalmers/EnzymeConstrained_humanModels): Beta oxidation of unsaturated fatty acids (n-9) (peroxisomal)
Organism: Homo sapiens
38 reactions and 8 genes.

- hexacosenoyl-CoA_C47H84N7O17P3S + O2_O2 => H2O2_H2O2 + trans,cis-2,17-hexacosadienoyl-CoA_C47H82N7O17P3S in the compartment C_p. Acyl Coenzyme A Oxidase (EC 1.3.3.6), encoded by (ACOX3) or (ACOX1).
- H2O_H2O + trans,cis-2,17-hexacosadienoyl-CoA_C47H82N7O17P3S => 3(S)-hydroxy-hexacosenoyl-CoA_C47H84N7O18P3S in the compartment C_p. Enoyl Coenzyme A Hydratase (EC 4.2.1.17), encoded by EHHADH.
- 3(S)-hydroxy-hexacosenoyl-CoA_C47H84N7O18P3S + NAD+_C21H28N7O14P2 => 3-oxo-hexacosenoyl-CoA_C47H82N7O18P3S + H+_H + NADH_C21H29N7O14P2 in the compartment C_p. 3-Hydroxyacyl Coenzyme A Dehydrogenase (EC 1.1.1.35, 1.1.1.211), encoded by (EHHADH) or (HSD17B4).
- 3-oxo-hexacosenoyl-CoA_C47H82N7O18P3S + CoA_C21H36N7O16P3S => (15Z)-tetracosenoyl-CoA_C45H80N7O17P3S + acetyl-CoA_C23H38N7O17P3S in the compartment C_p. Acetyl Coenzyme A C-Acyltransferase (EC 2.3.1.16), encoded by (ACAA1) or (MYO5B).
- (15Z)-tetracosenoyl-CoA_C45H80N7O17P3S + O2_O2 => H2O2_H2O2 + trans,cis-2,15-tetracosadienoyl-CoA_C45H78N7O17P3S in the compartment C_p. Acyl Coenzyme A Oxidase (EC 1.3.3.6), encoded by (ACOX3) or (ACOX1).
- H2O_H2O + trans,cis-2,15-tetracosadienoyl-CoA_C45H78N7O17P3S => 3(S)-hydroxy-cis-15-tetracosaenoyl-CoA_C45H80N7O18P3S in the compartment C_p. Enoyl Coenzyme A Hydratase (EC 4.2.1.17), encoded by EHHADH.
- 3(S)-hydroxy-cis-15-tetracosaenoyl-CoA_C45H80N7O18P3S + NAD+_C21H28N7O14P2 => 3-oxo-cis-15-tetracosaenoyl-CoA_C45H78N7O18P3S + H+_H + NADH_C21H29N7O14P2 in the compartment C_p. 3-Hydroxyacyl Coenzyme A Dehydrogenase (EC 1.1.1.35, 1.1.1.211), encoded by (EHHADH) or (HSD17B4).
- 3-oxo-cis-15-tetracosaenoyl-CoA_C45H78N7O18P3S + CoA_C21H36N7O16P3S => (13Z)-docosenoyl-CoA_C43H76N7O17P3S + acetyl-CoA_C23H38N7O17P3S in the compartment C_p. Acetyl Coenzyme A C-Acyltransferase (EC 2.3.1.16), encoded by (ACAA1) or (MYO5B).
- (13Z)-docosenoyl-CoA_C43H76N7O17P3S + O2_O2 => H2O2_H2O2 + trans,cis-2,13-docosadienoyl-CoA_C43H74N7O17P3S in the compartment C_p. Acyl Coenzyme A Oxidase (EC 1.3.3.6), encoded by (ACOX3) or (ACOX1).
- H2O_H2O + trans,cis-2,13-docosadienoyl-CoA_C43H74N7O17P3S => 3(S)-hydroxy-13-cis-docosenoyl-CoA_C43H76N7O18P3S in the compartment C_p. Enoyl Coenzyme A Hydratase (EC 4.2.1.17), encoded by EHHADH.
- 3(S)-hydroxy-13-cis-docosenoyl-CoA_C43H76N7O18P3S + NAD+_C21H28N7O14P2 => 3-oxo-13cis-docosenoyl-CoA_C43H74N7O18P3S + H+_H + NADH_C21H29N7O14P2 in the compartment C_p. 3-Hydroxyacyl Coenzyme A Dehydrogenase (EC 1.1.1.35, 1.1.1.211), encoded by (EHHADH) or (HSD17B4).
- 3-oxo-13cis-docosenoyl-CoA_C43H74N7O18P3S + CoA_C21H36N7O16P3S => (11Z)-eicosenoyl-CoA_C41H72N7O17P3S + acetyl-CoA_C23H38N7O17P3S in the compartment C_p. Acetyl Coenzyme A C-Acyltransferase (EC 2.3.1.16), encoded by (ACAA1) or (MYO5B).
- (11Z)-eicosenoyl-CoA_C41H72N7O17P3S + O2_O2 => H2O2_H2O2 + trans,cis-2,11-eicosadienoyl-CoA_C41H70N7O17P3S in the compartment C_p. Acyl Coenzyme A Oxidase (EC 1.3.3.6), encoded by (ACOX3) or (ACOX1).
- H2O_H2O + trans,cis-2,11-eicosadienoyl-CoA_C41H70N7O17P3S => 3(S)-hydroxy-11-cis-eicosenoyl-CoA_C41H72N7O18P3S in the compartment C_p. Enoyl Coenzyme A Hydratase (EC 4.2.1.17), encoded by EHHADH.
- 3(S)-hydroxy-11-cis-eicosenoyl-CoA_C41H72N7O18P3S + NAD+_C21H28N7O14P2 => 3-oxo-11-cis-eicosenoyl-CoA_C41H70N7O18P3S + H+_H + NADH_C21H29N7O14P2 in the compartment C_p. 3-Hydroxyacyl Coenzyme A Dehydrogenase (EC 1.1.1.35, 1.1.1.211), encoded by (EHHADH) or (HSD17B4).
- 3-oxo-11-cis-eicosenoyl-CoA_C41H70N7O18P3S + CoA_C21H36N7O16P3S => acetyl-CoA_C23H38N7O17P3S + oleoyl-CoA_C39H68N7O17P3S in the compartment C_p. Acetyl Coenzyme A C-Acyltransferase (EC 2.3.1.16), encoded by (ACAA1) or (MYO5B).
- O2_O2 + oleoyl-CoA_C39H68N7O17P3S => H2O2_H2O2 + trans,cis-octadeca-2,9-dienoyl-CoA_C39H66N7O17P3S in the compartment C_p. Acyl Coenzyme A Oxidase (EC 1.3.3.6), encoded by (ACOX3) or (ACOX1).
- H2O_H2O + trans,cis-octadeca-2,9-dienoyl-CoA_C39H66N7O17P3S => (S)-3-hydroxyoleyleoyl-CoA_C39H68N7O18P3S in the compartment C_p. Enoyl Coenzyme A Hydratase (EC 4.2.1.17), encoded by EHHADH.
- (S)-3-hydroxyoleyleoyl-CoA_C39H68N7O18P3S + NAD+_C21H28N7O14P2 => 3-oxooleoyl-CoA_C39H66N7O18P3S + H+_H + NADH_C21H29N7O14P2 in the compartment C_p. 3-Hydroxyacyl Coenzyme A Dehydrogenase (EC 1.1.1.35, 1.1.1.211), encoded by (EHHADH) or (HSD17B4).
- 3-oxooleoyl-CoA_C39H66N7O18P3S + CoA_C21H36N7O16P3S => 7-hexadecenoyl-CoA_C37H64N7O17P3S + acetyl-CoA_C23H38N7O17P3S in the compartment C_p. Acetyl Coenzyme A C-Acyltransferase (EC 2.3.1.16), encoded by (ACAA1) or (MYO5B).
- 7-hexadecenoyl-CoA_C37H64N7O17P3S + O2_O2 => H2O2_H2O2 + trans,cis-hexadeca-2,7-dienoyl-CoA_C37H62N7O17P3S in the compartment C_p. Acyl Coenzyme A Oxidase (EC 1.3.3.6), encoded by (ACOX3) or (ACOX1).
- H2O_H2O + trans,cis-hexadeca-2,7-dienoyl-CoA_C37H62N7O17P3S => (S)-3-hydroxy-7-hexadecenoyl-CoA_C37H64N7O18P3S in the compartment C_p. Enoyl Coenzyme A Hydratase (EC 4.2.1.17), encoded by EHHADH.
- (S)-3-hydroxy-7-hexadecenoyl-CoA_C37H64N7O18P3S + NAD+_C21H28N7O14P2 => 3-oxo-7-hexadecenoyl-CoA_C37H62N7O18P3S + H+_H + NADH_C21H29N7O14P2 in the compartment C_p. 3-Hydroxyacyl Coenzyme A Dehydrogenase (EC 1.1.1.35, 1.1.1.211), encoded by (EHHADH) or (HSD17B4).
- 3-oxo-7-hexadecenoyl-CoA_C37H62N7O18P3S + CoA_C21H36N7O16P3S => 5-tetradecenoyl-CoA_C35H60N7O17P3S + acetyl-CoA_C23H38N7O17P3S in the compartment C_p. Acetyl Coenzyme A C-Acyltransferase (EC 2.3.1.16), encoded by (ACAA1) or (MYO5B).
- 5-tetradecenoyl-CoA_C35H60N7O17P3S + O2_O2 => H2O2_H2O2 + trans,cis-myristo-2,5-dienoyl-CoA_C35H58N7O17P3S in the compartment C_p. Acyl Coenzyme A Oxidase (EC 1.3.3.6), encoded by (ACOX3) or (ACOX1).
- H2O_H2O + trans,cis-myristo-2,5-dienoyl-CoA_C35H58N7O17P3S => cis-(3S)-hydroxytetradec-5-enoyl-CoA_C35H60N7O18P3S in the compartment C_p. Enoyl Coenzyme A Hydratase (EC 4.2.1.17), encoded by EHHADH.
- cis-(3S)-hydroxytetradec-5-enoyl-CoA_C35H60N7O18P3S + NAD+_C21H28N7O14P2 => 3-oxomyrist-5-enoyl-CoA_C35H58N7O18P3S + H+_H + NADH_C21H29N7O14P2 in the compartment C_p. 3-Hydroxyacyl Coenzyme A Dehydrogenase (EC 1.1.1.35, 1.1.1.211), encoded by (EHHADH) or (HSD17B4).
- 3-oxomyrist-5-enoyl-CoA_C35H58N7O18P3S + CoA_C21H36N7O16P3S => (3Z)-dodecenoyl-CoA_C33H56N7O17P3S + acetyl-CoA_C23H38N7O17P3S in the compartment C_p. Acetyl Coenzyme A C-Acyltransferase (EC 2.3.1.16), encoded by (ACAA1) or (MYO5B).
- (2E)-dodecenoyl-CoA_C33H56N7O17P3S <=> (3Z)-dodecenoyl-CoA_C33H56N7O17P3S in the compartment C_p. HMR_3355 (EC 5.3.3.8), encoded by (EHHADH) or (ECI1) or (ECI2).
- O2_O2 + palmitoleoyl-CoA_C37H64N7O17P3S => H2O2_H2O2 + trans,cis-hexadeca-2,9-dienoyl-CoA_C37H62N7O17P3S in the compartment C_p. HMR_3364 (EC 1.3.3.6), encoded by (ACOX3) or (ACOX1).
- H2O_H2O + trans,cis-hexadeca-2,9-dienoyl-CoA_C37H62N7O17P3S => (S)-3-hydroxypalmitoleoyl-CoA_C37H64N7O18P3S in the compartment C_p. HMR_3365 (EC 4.2.1.17), encoded by EHHADH.
- (S)-3-hydroxypalmitoleoyl-CoA_C37H64N7O18P3S + NAD+_C21H28N7O14P2 => 3-oxopalmitoleoyl-CoA_C37H62N7O18P3S + H+_H + NADH_C21H29N7O14P2 in the compartment C_p. HMR_3367 (EC 1.1.1.35, 1.1.1.211), encoded by (EHHADH) or (HSD17B4).
- 3-oxopalmitoleoyl-CoA_C37H62N7O18P3S + CoA_C21H36N7O16P3S => (7Z)-tetradecenoyl-CoA_C35H60N7O17P3S + acetyl-CoA_C23H38N7O17P3S in the compartment C_p. HMR_3368 (EC 2.3.1.16), encoded by (ACAA1) or (MYO5B).
- (7Z)-tetradecenoyl-CoA_C35H60N7O17P3S + O2_O2 => H2O2_H2O2 + trans,cis-myristo-2,7-dienoyl-CoA_C35H58N7O17P3S in the compartment C_p. HMR_3369 (EC 1.3.3.6), encoded by (ACOX3) or (ACOX1).
- H2O_H2O + trans,cis-myristo-2,7-dienoyl-CoA_C35H58N7O17P3S => cis-(3S)-hydroxytetradec-7-enoyl-CoA_C35H60N7O18P3S in the compartment C_p. HMR_3370 (EC 4.2.1.17), encoded by EHHADH.
- cis-(3S)-hydroxytetradec-7-enoyl-CoA_C35H60N7O18P3S + NAD+_C21H28N7O14P2 => 3-oxomyrist-7-enoyl-CoA_C35H58N7O18P3S + H+_H + NADH_C21H29N7O14P2 in the compartment C_p. HMR_3372 (EC 1.1.1.35, 1.1.1.211), encoded by (EHHADH) or (HSD17B4).
- 3-oxomyrist-7-enoyl-CoA_C35H58N7O18P3S + CoA_C21H36N7O16P3S => (5Z)-dodecenoyl-CoA_C33H56N7O17P3S + acetyl-CoA_C23H38N7O17P3S in the compartment C_p. HMR_3373 (EC 2.3.1.16), encoded by (ACAA1) or (MYO5B).
- (2E)-dodecenoyl-CoA_C33H56N7O17P3S <=> (5Z)-dodecenoyl-CoA_C33H56N7O17P3S in the compartment C_p. HMR_3375 (EC 5.3.3.8), encoded by (EHHADH) or (ECI1) or (ECI2).

Genes: ACOX3, ACOX1, EHHADH, HSD17B4, ACAA1, MYO5B, ECI1, ECI2